SRR9205836.asm1 (Gibbons-Lab/2021_microbiome_course_data): Lipids
Organism: an organism or community that the file does not name
5 reactions and 6 genes.
The model file names no subsystems; reactions are grouped by the subsystem or pathway that their identifiers have in BiGG, VMH, KEGG or MetaCyc, so a group may be only a fragment of its pathway.

1. Acetyl CoA C acyltransferase  decanoyl CoA (ACACT5r_1), EC 2.3.1.16
   Acetyl-CoA + Decanoyl CoA ⇌ 3-Oxododecanoyl-CoA + CoA  (cytosol)

2. Acyl CoA dehydrogenase  2 methylbutnoyl CoA (ACOAD20), EC 1.3.99.2
   2 2-Methylbutanoyl-CoA + O2 → 2 Trans-2-Methylbut-2-enoyl-CoA + 2 H2O  (cytosol)
   Genes: k141_43_28

3. Acyl CoA dehydrogenase  decanoyl CoA (ACOAD4_1), EC 1.3.99.3
   Decanoyl CoA + NAD+ ⇌ Trans-Dec-2-enoyl-CoA + H+ + NADH  (cytosol)
   Genes: k141_43_28

4. Acyl-CoA dehydrogenase (hexadecanoyl-CoA) (ACOAD7)
   NAD+ + Palmitoyl-CoA (n-C16:0CoA) ⇌ H+ + Trans-Hexadec-2-enoyl-CoA + NADH  (cytosol)
   Genes: k141_43_28

5. B-ketoacyl synthetase (n-C14:0) (KAS2), EC 2.3.1.41
   Acetyl-CoA + 17 H+ + 6 Malonyl CoA + 12 NADPH → 6 CO2 + 7 CoA + 5 H2O + 12 NADP+ + Tetradecanoate (n-C14:0)  (cytosol)
   Genes: (k141_2_3 and k141_37_17 and k141_41_607 and k141_44_55) or (k141_2_3 and k141_37_17 and k141_41_607 and k141_44_55 and k141_44_674)